Path2Models BMID000000140694: Nitrotoluene degradation
Organism: Gemmatimonas aurantiaca (strain T-27 / DSM 14586 / JCM 11422 / NBRC 100505)
4 reactions and 3 genes.
The model assigns no subsystems; reactions are grouped by the KEGG pathway of their KEGG reaction, so a group may be only a fragment of its pathway. Arrows are two-way because the pipeline did not curate directions.

reaction | equation | compartment | EC | gene rule | PMID
MNXR17778_i: R08034 | 2,4-Diamino-6-nitrotoluene <=> 2,4-Diamino-6-hydroxylaminotoluene | intracellular | 1.12.7.2, 1.12.99.6, 1.2.7.1, 1.2.7.4, 1.2.99.2, 2.1.1.245 | GAU_0412 or GAU_0413 | -
MNXR17785_i: R08042 | H2O + 2-hydroxylamino-4,6-dinitrotoluene + 2 NAD(+) <=> 2 H(+) + 2 NADH(2-) + 2,4,6-trinitrotoluene | intracellular | 1.-.-.- | GAU_3541 | -
MNXR17762_i: R08017 | 2 H(+) + 2 NADH(2-) + 2,4,6-trinitrotoluene <=> 4-hydroxylamino-2,6-dinitrotoluene + H2O + 2 NAD(+) | intracellular | 1.-.-.- | GAU_3541 | -
MNXR8970_i: R08014 | 2 H(+) + 2,4,6-trinitrotoluene + 2 NADPH <=> 4-hydroxylamino-2,6-dinitrotoluene + H2O + 2 NADP(+) | intracellular | 1.-.-.-, 1.7.1.- | GAU_3541 | -